I48 (AGStecher/OMM12-Resource): methylaspartate cycle
Organism: Bacteroides caecimuris
30 reactions and 14 genes.

- H2O + NAD + L-Glutamate <=> H+ + NADH + 2-Oxoglutarate + NH3 in the cytosol. L-Glutamate:NAD+ oxidoreductase (deaminating) (EC 1.4.1.3), encoded by QQR16690_1 or QQR16705_1.
- NAD + L-Malate <=> H+ + NADH + Oxaloacetate in the cytosol. (S)-malate:NAD+ oxidoreductase (EC 1.1.1.37), encoded by QQR18747_1.
- H2O + Acetyl-CoA + Oxaloacetate => H+ + CoA + Citrate in the cytosol. acetyl-CoA:oxaloacetate C-acetyltransferase (thioester-hydrolysing) (EC 2.3.3.3, 2.3.3.16, 2.3.3.1, 4.1.3.7), encoded by QQR16643_1.
- Citrate <=> Isocitrate in the cytosol. citrate hydroxymutase (EC 4.2.1.3, 4.2.1.4), encoded by QQR16641_1.
- NADP + Isocitrate => CO2 + 2-Oxoglutarate + NADPH in the cytosol. Isocitrate:NADP+ oxidoreductase (decarboxylating) (EC 1.1.1.42), encoded by QQR16642_1.
- NADP + Isocitrate <=> H+ + NADPH + Oxalosuccinate in the cytosol. Isocitrate:NADP+ oxidoreductase (decarboxylating) (EC 1.1.1.42), encoded by QQR16642_1.
- H+ + Oxalosuccinate => CO2 + 2-Oxoglutarate in the cytosol. oxalosuccinate carboxy-lyase (2-oxoglutarate-forming) (EC 1.1.1.42), encoded by QQR16642_1.
- NADP + D-threo-Isocitric acid <=> H+ + NADPH + Oxalosuccinate in the cytosol. Isocitrate:NADP+ oxidoreductase (EC 1.1.1.42), encoded by QQR16642_1.
- NADP + D-erythro-Isocitric acid <=> H+ + NADPH + Oxalosuccinate in the cytosol. Isocitrate:NADP+ oxidoreductase (EC 1.1.1.42), encoded by QQR16642_1.
- Isocitrate <=> H2O + cis-Aconitate in the cytosol. isocitrate hydro-lyase (cis-aconitate-forming) (EC 4.2.1.3, 4.2.1.4), encoded by QQR16641_1.
- Citrate <=> H2O + cis-Aconitate in the cytosol. citrate hydro-lyase (cis-aconitate-forming) (EC 4.2.1.3, 4.2.1.4), encoded by QQR16641_1.
- D-threo-Isocitric acid <=> H2O + cis-Aconitate in the cytosol. isocitrate hydro-lyase (cis-aconitate-forming) (EC 4.2.1.3, 4.2.1.4), encoded by QQR16641_1.
- D-erythro-Isocitric acid <=> H2O + cis-Aconitate in the cytosol. isocitrate hydro-lyase (cis-aconitate-forming) (EC 4.2.1.3, 4.2.1.4), encoded by QQR16641_1.
- Citrate <=> D-threo-Isocitric acid in the cytosol. citrate hydroxymutase (EC 4.2.1.3, 4.2.1.4), encoded by QQR16641_1.
- NADP + D-threo-Isocitric acid => CO2 + 2-Oxoglutarate + NADPH in the cytosol. Isocitrate:NADP+ oxidoreductase (decarboxylating) (EC 1.1.1.42), encoded by QQR16642_1.
- Citrate <=> D-erythro-Isocitric acid in the cytosol. citrate hydroxymutase (EC 4.2.1.3, 4.2.1.4), encoded by QQR16641_1.
- NADP + D-erythro-Isocitric acid => CO2 + 2-Oxoglutarate + NADPH in the cytosol. Isocitrate:NADP+ oxidoreductase (decarboxylating) (EC 1.1.1.42), encoded by QQR16642_1.
- L-methylmalonyl-CoA <=> Succinyl-CoA in the cytosol. (R)-Methylmalonyl-CoA CoA-carbonylmutase (EC 5.4.99.2), encoded by QQR16610_1 and QQR16611_1.
- ATP + CoA + Succinate <=> ADP + Phosphate + Succinyl-CoA in the cytosol. Succinate:CoA ligase (ADP-forming) (EC 6.2.1.5), no gene assigned.
- L-Malate <=> H2O + Fumarate in the cytosol. (S)-malate hydro-lyase (fumarate-forming) (EC 4.2.1.2), encoded by QQR16498_1.
- Fumarate + Menaquinol 8 => Succinate + Menaquinone 8 in the cytosol. fumarate reductase (EC 1.3.5.1), encoded by (QQR15814_1 or QQR15897_1) and QQR15896_1.
- Succinate + Ubiquinone-8 => Fumarate + Ubiquinol-8 in the cytosol. fumarate reductase complex (i.e. FRD, involved in anaerobic respiration, repressed in aerobic respiration) (EC 1.3.5.1), encoded by QQR15814_1 or QQR15897_1.
- Fumarate + 2-Demethylmenaquinol 8 => Succinate + 2-Demethylmenaquinone 8 in the cytosol. fumarate reductase (EC 1.3.5.1), encoded by (QQR15814_1 or QQR15897_1) and QQR15896_1.
- Succinate + Ubiquinone-6 => Fumarate + Ubiquinol-6 in the cytosol. Succinic dehydrogenase (EC 1.3.5.1), encoded by QQR15814_1 or QQR15897_1.
- Fumarate [cytosol] + mql7 [extracellular space] <=> Succinate [cytosol] + Menaquinone 7 [extracellular space]. succinate dehydrogenase (menaquinol 7:0 proton) (EC 1.3.5.1), encoded by (QQR15814_1 or QQR15897_1) and QQR15896_1.
- Fumarate [cytosol] + methymenaquinol 7 [extracellular space] => Succinate [cytosol] + methylmenaquinone 7 [extracellular space]. succinate dehydrogenase (methylmenaquinol 7: 0proton) (EC 1.3.5.1), encoded by (QQR15814_1 or QQR15897_1) and QQR15896_1.
- ATP + H2CO3 + Propionyl-CoA => H+ + ADP + Phosphate + D-methylmalonyl-CoA in the cytosol. Propanoyl-CoA:carbon-dioxide ligase (ADP-forming) (EC 6.4.1.3), encoded by QQR16733_1 or QQR16832_1.
- L-methylmalonyl-CoA <=> D-methylmalonyl-CoA in the cytosol. Methylmalonyl-CoA epimerase (EC 5.1.99.1), no gene assigned.
- H+ + ATP + CoA + Itaconate <=> ADP + Phosphate + Itaconyl-CoA in the cytosol. Itaconate:CoA ligase (ADP-forming) (EC 6.2.1.5), no gene assigned.
- 4 H+ + ATP + H2CO3 + Butyryl-CoA => ADP + Phosphate + Ethylmalonyl-CoA in the cytosol. butanoyl-CoA:carbon-dioxide ligase (ADP-forming) (EC 6.4.1.3), encoded by QQR16733_1 or QQR16832_1.

Genes: QQR16690_1, QQR16705_1, QQR16642_1, QQR18747_1, QQR16643_1, QQR16610_1, QQR16611_1, QQR16498_1, QQR16641_1, QQR16733_1, QQR16832_1, QQR15814_1, QQR15897_1, QQR15896_1